O-Antigen nucleotide sugar biosynthesis - Campylobacter fetus subsp. fetus 82-40
KEGG pathway cff00541
Organism: Campylobacter fetus subsp. fetus 82-40 (Prokaryotes > Bacteria > Campylobacterota > Campylobacter)
The steps and any description are KEGG's general ones. This genome's genes are matched to them by orthology.
Class: Metabolism > Glycan biosynthesis and metabolism

CMP-Pse5Ac7Ac biosynthesis, UDP-GlcNAc => CMP-Pse5Ac7Ac (module M01007, partly present)
1. UDP-N-acetyl-alpha-D-glucosamine => UDP-2-acetamido-2,6-dideoxy-beta-L-arabino-hexos-4-ulose. UDP-N-acetyl-alpha-D-glucosamine <=> UDP-2-acetamido-2,6-dideoxy-beta-L-arabino-hexos-4-ulose + H2O (R09697, EC 4.2.1.115). Catalysed by UDP-N-acetylglucosamine 4,6-dehydratase: CFF8240_1633.
2. UDP-2-acetamido-2,6-dideoxy-beta-L-arabino-hexos-4-ulose => UDP-4-amino-4,6-dideoxy-N-acetyl-beta-L-altrosamine. UDP-4-amino-4,6-dideoxy-N-acetyl-beta-L-altrosamine + 2-Oxoglutarate <=> UDP-2-acetamido-2,6-dideoxy-beta-L-arabino-hexos-4-ulose + L-Glutamate (R09825, EC 2.6.1.92). Catalysed by UDP-4-amino-4,6-dideoxy-L-N-acetyl-beta-L-altrosamine transaminase: CFF8240_1567.
3. UDP-4-amino-4,6-dideoxy-N-acetyl-beta-L-altrosamine => UDP-2,4-bis(acetamido)-2,4,6-trideoxy-beta-L-altropyranose. UDP-4-amino-4,6-dideoxy-N-acetyl-beta-L-altrosamine + Acetyl-CoA <=> UDP-2,4-bis(acetamido)-2,4,6-trideoxy-beta-L-altropyranose + CoA (R09842, EC 2.3.1.202). Catalysed by UDP-4-amino-4,6-dideoxy-N-acetyl-beta-L-altrosamine N-acetyltransferase: CFF8240_1634.
4. UDP-2,4-bis(acetamido)-2,4,6-trideoxy-beta-L-altropyranose => 2,4-Bis(acetamido)-2,4,6-trideoxy-beta-L-altropyranose. Reaction R09834. No gene is listed for this step.
5. 2,4-Bis(acetamido)-2,4,6-trideoxy-beta-L-altropyranose => Pseudaminic acid. 2,4-Bis(acetamido)-2,4,6-trideoxy-beta-L-altropyranose + Phosphoenolpyruvate + H2O <=> Pseudaminic acid + Orthophosphate (R09841, EC 2.5.1.97). Catalysed by pseudaminic acid synthase: CFF8240_1556.
6. Pseudaminic acid => CMP-pseudaminic acid. Pseudaminic acid + CTP <=> CMP-pseudaminic acid + Diphosphate (R09843, EC 2.7.7.81). Catalysed by pseudaminic acid cytidylyltransferase: CFF8240_1549.

UDP-GalNAcA biosynthesis, UDP-GlcNAc => UDP-GalNAcA (module M01036, partly present)
1. UDP-N-acetyl-alpha-D-glucosamine => UDP-N-acetyl-2-amino-2-deoxy-D-glucuronate. UDP-N-acetyl-alpha-D-glucosamine + 2 NAD+ + H2O <=> UDP-N-acetyl-2-amino-2-deoxy-D-glucuronate + 2 NADH + 2 H+ (R00421, EC 1.1.1.136). Catalysed by UDP-N-acetyl-D-glucosamine/UDP-N-acetyl-D-galactosamine dehydrogenase: CFF8240_1397.
2. UDP-N-acetyl-2-amino-2-deoxy-D-glucuronate <=> UDP-N-acetyl-D-galactosaminuronic acid. Reaction R08706. No gene is listed for this step.
3. From the substrate of step 1: UDP-N-acetyl-alpha-D-glucosamine => UDP-N-acetyl-D-galactosamine. Reaction R00418. No gene is listed for this step.
4. UDP-N-acetyl-D-galactosamine => UDP-N-acetyl-D-galactosaminuronic acid. UDP-N-acetyl-D-galactosamine + 2 NAD+ + H2O <=> UDP-N-acetyl-D-galactosaminuronic acid + 2 NADH + 2 H+ (R06894, EC 1.1.1.-). Catalysed by UDP-N-acetyl-D-glucosamine/UDP-N-acetyl-D-galactosamine dehydrogenase: CFF8240_1397.

Further reactions
UDP-N-acetyl-alpha-D-glucosamine => UDP-2-acetamido-4-dehydro-2,6-dideoxyglucose. UDP-N-acetyl-alpha-D-glucosamine <=> UDP-2-acetamido-4-dehydro-2,6-dideoxyglucose + H2O (R10266, EC 4.2.1.135). Catalysed by UDP-N-acetylglucosamine 4,6-dehydratase: CFF8240_1354.
UDP-glucose => UDP-glucuronate. UDP-glucose + H2O + 2 NAD+ <=> UDP-glucuronate + 2 NADH + 2 H+ (R00286, EC 1.1.1.22). Catalysed by UDPglucose 6-dehydrogenase: CFF8240_1388.
D-Mannose 1-phosphate <=> GDP-mannose. GTP + D-Mannose 1-phosphate <=> Diphosphate + GDP-mannose (R00885, EC 2.7.7.13). Catalysed by mannose-1-phosphate guanylyltransferase: CFF8240_0103.
D-Glucose 1-phosphate <=> UDP-glucose. UTP + D-Glucose 1-phosphate <=> Diphosphate + UDP-glucose (R00289, EC 2.7.7.9). Catalysed by UTP--glucose-1-phosphate uridylyltransferase: galU (CFF8240_0078).
N-Acetyl-alpha-D-glucosamine 1-phosphate => UDP-N-acetyl-alpha-D-glucosamine. UTP + N-Acetyl-alpha-D-glucosamine 1-phosphate <=> Diphosphate + UDP-N-acetyl-alpha-D-glucosamine (R00416, EC 2.7.7.23). Catalysed by bifunctional UDP-N-acetylglucosamine pyrophosphorylase / glucosamine-1-phosphate N-acetyltransferase: CFF8240_0753.

Other genes on the map
galE (CFF8240_1392): UDP-glucose 4-epimerase [K01784; EC 5.1.3.2]
CFF8240_1602: UDP-galactopyranose mutase [K01854; EC 5.4.99.9]
CFF8240_1396: WbnF [K08679; EC 5.1.3.6]

Modules complete in this genome
CMP-KDO biosynthesis, ribulose-5P => CMP-KDO (M00063)
ADP-LDmanHep biosynthesis, sedoheptulose-7P => ADP-LDmanHep (M00064)
UDP-BacNAc4NAc biosynthesis, UDP-GlcNAc => UDP-BacNAc4NAc (M01010)
